Aminobenzoate degradation in Secundilactobacillus odoratitofui DSM 19909 = JCM 15043
Subsystem of Lactobacillus odoratitofui DSM 19909 = JCM 15043 (Tjmoutinho/Lactobacillus), a genome-scale metabolic model of Secundilactobacillus odoratitofui DSM 19909 = JCM 15043. It holds 3 reactions and 2 genes.
The model file names no subsystems; reactions are grouped by the subsystem or pathway that their identifiers have in BiGG, VMH, KEGG or MetaCyc, so a group may be only a fragment of its pathway.

reaction | equation | compartment | EC | gene rule | PMID
Acylamide aminohydrolase | H2O + Benzamide → NH3 + Benzoate | cytosol | 3.5.1.4 | 1423776_._3_._peg_._3589 | -
rxn03721 | H2O + DNTP ⇌ H+ + PNP + DETP | cytosol | 3.1.8.1 | 1423776_._3_._peg_._2924 | -
rxn03837 | H2O + Paraoxon ⇌ H+ + PNP + Diethylphosphoric acid | cytosol | 3.1.8.1 | 1423776_._3_._peg_._2924 | -

Genes: 1423776_._3_._peg_._3589, 1423776_._3_._peg_._2924